# Quorum sensing - Acinetobacter sp. NyZ410
KEGG pathway acny02024
Organism: Acinetobacter sp. NyZ410 (Prokaryotes > Bacteria > other Gammaproteobacteria > Acinetobacter)
Projected from a reference pathway through KEGG orthologs, so not all of it need apply to this organism.
Only part of this genome's gene assignments is listed here.
Class: Cellular Processes > Cellular community - prokaryotes

Quorum sensing (QS) is a regulatory system that allows bacteria to share information about cell density and adjust gene expression accordingly. All QS bacteria produce and release chemical signal molecules called autoinducers (AIs) that increase in concentration as a function of cell density. The most commonly studied AIs belong to one of the following three categories: acylated homoserine lactones, also referred to as AI-1, used by Gram-negative bacteria; peptide signals, used by Gram-positive bacteria; and AI-2, used by both Gram-negative and Gram-positive bacteria. QS can be divided into at least 4 steps: production of AIs by the bacterial cell; release of AIs, either actively or passively, into the surrounding environment; recognition of AIs by specific receptors; and leading to changes in gene regulation once they exceed a threshold concentration. The processes controlled by QS include virulence, competence, conjugation, antibiotic production, motility, sporulation, and biofilm formation.

## Genes
MTO68_18230: phospholipase C, phosphocholine-specific [K01114; EC 3.1.4.3]
MTO68_22615: phospholipase C, phosphocholine-specific [K01114; EC 3.1.4.3]
ribA (MTO68_20915): GTP cyclohydrolase II [K01497; EC 3.5.4.25]
MTO68_12950: 3-deoxy-7-phosphoheptulonate synthase [K01626; EC 2.5.1.54]
trpE (MTO68_01185): anthranilate synthase component I [K01657; EC 4.1.3.27]
secG (MTO68_01605): preprotein translocase subunit SecG [K03075]
secY (MTO68_20675): preprotein translocase subunit SecY [K03076]
ftsY (MTO68_13380): fused signal recognition particle receptor [K03110]
yajC (MTO68_03205): preprotein translocase subunit YajC [K03210]
yidC (MTO68_23075): YidC/Oxa1 family membrane protein insertase [K03217]
crp (MTO68_09640): CRP/FNR family transcriptional regulator, cyclic AMP receptor protein [K10914]
adeK (MTO68_05020): outer membrane protein, multidrug efflux system [K18139]
